Ubiquinone and other terpenoid-quinone biosynthesis in Desulfurispirillum indicum (strain ATCC BAA-1389 / S5)
Subsystem of Path2Models BMID000000141389, a genome-scale metabolic model of Desulfurispirillum indicum (strain ATCC BAA-1389 / S5). It holds 15 reactions and 14 genes.
The model assigns no subsystems; reactions are grouped by the KEGG pathway of their KEGG reaction, so a group may be only a fragment of its pathway. Arrows are two-way because the pipeline did not curate directions.

1. 4-hydroxy-3-polyprenylbenzoate carboxy-lyase (MNXR59754_i), EC 4.1.1.-
   H(+) + 4-Hydroxy-3-polyprenylbenzoate <-> CO(2) + 2-Polyprenylphenol  (intracellular)
   Genes: Selin_1878 or Selin_1952 or Selin_2041
   KEGG R04985

2. 3-octaprenyl-4-hydroxybenzoate carboxy-lyase (MNXR3978_i), EC 4.1.1.-
   H(+) + 4-hydroxy-3-octaprenylbenzoate <-> CO(2) + 2-octaprenylphenol  (intracellular)
   Genes: Selin_1878 or Selin_1952 or Selin_2041 or MetaCyc_GHGZ_1995_MONOMER or MetaCyc_GHGZ_2084_MONOMER
   KEGG R04986

3. R04987 (MNXR15867_i), EC 1.14.13.-
   3-(all-trans-octaprenyl)benzene-1,2-diol + H2O + NADP(+) <-> H(+) + 2-octaprenylphenol + dioxygen + NADPH  (intracellular)
   Genes: MetaCyc_GHGZ_2093_MONOMER
   KEGG R04987

4. R06859 (MNXR60302_i), EC 2.1.1.163
   H(+) + Phylloquinone + S-adenosyl-L-homocysteine <-> S-adenosyl-L-methionine + demethylphylloquinone  (intracellular)
   Genes: Selin_1324
   KEGG R06859

5. S-adenosyl-L-methione:demethylmenaquinone methyltransferase (MNXR59755_i), EC 2.1.1.163
   H(+) + S-adenosyl-L-homocysteine + Menaquinone <-> S-adenosyl-L-methionine + 2-Demethylmenaquinone  (intracellular)
   Genes: Selin_1324
   KEGG R04993

6. R08774 (MNXR60917_i), EC 2.1.1.201
   S-adenosyl-L-homocysteine + 2-Polyprenyl-3-methyl-6-methoxy-1,4-benzoquinone <-> S-adenosyl-L-methionine + 2-Polyprenyl-6-methoxy-1,4-benzoquinone  (intracellular)
   Genes: Selin_1324
   KEGG R08774

7. methyltransferase (MNXR56039_i), EC 2.1.1.163, 2.1.1.201
   H(+) + S-adenosyl-L-homocysteine + 2-Octaprenyl-3-methyl-6-methoxy-1,4-benzoquinone <-> S-adenosyl-L-methionine + 6-methoxy-2-octaprenyl-1,4-benzoquinone  (intracellular)
   Genes: Selin_1324
   KEGG R04990

8. S-adenosyl-L-methionine:3-(all-trans-octaprenyl)benzene-1,2-diol 2-O-methyltransferase (MNXR3953_i), EC 2.1.1.222, 2.1.1.64
   H(+) + 2-methoxy-6-(all-trans-octaprenyl)phenol + S-adenosyl-L-homocysteine <-> S-adenosyl-L-methionine + 3-(all-trans-octaprenyl)benzene-1,2-diol  (intracellular)
   Genes: MetaCyc_GHGZ_698_MONOMER
   KEGG R04988

9. L-tyrosine:2-oxoglutarate aminotransferase (MNXR32524_i), EC 2.6.1.1, 2.6.1.5, 2.6.1.57, 2.6.1.9
   2-oxoglutarate + L-tyrosine zwitterion <-> 3-(4-hydroxyphenyl)pyruvate + L-glutamate  (intracellular)
   Genes: Selin_0632 or Selin_0722 or Selin_1653
   KEGG R00734

10. R08588 (MNXR18233_i), EC 1.21.-.-
   2 H(+) + cyclic dehypoxanthinylfutalosinate <-> dehypoxanthine futalosinate  (intracellular)
   Genes: MetaCyc_GHGZ_1879_MONOMER
   KEGG R08588

11. futalosine ribohydrolase (MNXR8900_i), EC 3.2.2.26
   H2O + futalosine <-> hypoxanthine + dehypoxanthine futalosinate  (intracellular)
   Genes: MetaCyc_GHGZ_1771_MONOMER
   KEGG R08587

12. Polyisopentenylpyrolinate:4-hydroxybenzoate nonaprenyltransferase (MNXR59756_i), EC 2.5.1.-, 2.5.1.39
   H(+) + diphosphate(3-) + 4-Hydroxy-3-polyprenylbenzoate <-> 4-hydroxybenzoate + all-trans-Polyprenyl diphosphate  (intracellular)
   Genes: Selin_0916
   KEGG R05000

13. all-trans-octaprenyl-diphosphate:4-hydroxybenzoate 3-octaprenyltransferase (MNXR55621_i), EC 2.5.1.-, 2.5.1.39
   4-hydroxybenzoate + all-trans-Octaprenyl diphosphate <-> diphosphate(3-) + 4-hydroxy-3-octaprenylbenzoate  (intracellular)
   Genes: Selin_0916
   KEGG R05615

14. R05616 (MNXR59898_i), EC 2.5.1.-, 2.5.1.39
   all-trans-Hexaprenyl diphosphate + 4-hydroxybenzoate <-> diphosphate(3-) + 3-hexaprenyl-4-hydroxybenzoate  (intracellular)
   KEGG R05616

15. solanesyl-diphosphate:4-hydroxybenzoate nonaprenyltransferase (MNXR58354_i), EC 2.5.1.39
   H(+) + diphosphate(3-) + nonaprenyl-4-hydroxybenzoate <-> 4-hydroxybenzoate + Solanesyl diphosphate  (intracellular)
   KEGG R07273

Genes: Selin_1878, Selin_1952, Selin_2041, MetaCyc_GHGZ_1995_MONOMER, MetaCyc_GHGZ_2084_MONOMER, Selin_0916, Selin_1324, Selin_0632, Selin_0722, Selin_1653, MetaCyc_GHGZ_1879_MONOMER, MetaCyc_GHGZ_2093_MONOMER, MetaCyc_GHGZ_1771_MONOMER, MetaCyc_GHGZ_698_MONOMER